One subsystem of output_orthofinder_from_ec042 (PaulineGHG/aucomana), a genome-scale metabolic model of an organism or community that the file does not name: 9 reactions and 8 genes.

reaction | equation | compartment | EC | gene rule | PMID
2-C-methyl-D-erythritol 4-phosphate cytidylyltransferase | H+ + 2-C-methyl-D-erythritol 4-phosphate + CTP → 4-(cytidine 5'-diphospho)-2-C-methyl-D-erythritol + diphosphate | cytosol | - | ECIAI1_2848 | -
4-diphosphocytidyl-2-C-methyl-D-erythritol kinase | 4-(cytidine 5'-diphospho)-2-C-methyl-D-erythritol + ATP → H+ + 2-phospho-4-(cytidine 5'-diphospho)-2-C-methyl-D-erythritol + ADP | cytosol | - | ECIAI1_1229 | -
2C-methyl-D-erythritol 2,4-cyclodiphosphate synthase | 2-phospho-4-(cytidine 5'-diphospho)-2-C-methyl-D-erythritol → 2-C-methyl-D-erythritol-2,4-cyclodiphosphate + CMP | cytosol | - | ECIAI1_2847 | -
4-hydroxy-3-methylbut-2-en-1-yl diphosphate synthase | 2-C-methyl-D-erythritol-2,4-cyclodiphosphate + 2 a reduced ferredoxin [iron-sulfur] cluster + H+ → (E)-4-hydroxy-3-methylbut-2-en-1-yl diphosphate + 2 an oxidized ferredoxin [iron-sulfur] cluster + H2O | cytosol | - | ECIAI1_2567 | -
4-hydroxy-3-methylbut-2-enyl diphosphate reductase | (E)-4-hydroxy-3-methylbut-2-en-1-yl diphosphate + 2 a reduced ferredoxin [iron-sulfur] cluster + 2 H+ → isopentenyl diphosphate + 2 an oxidized ferredoxin [iron-sulfur] cluster + H2O | cytosol | - | ECIAI1_0030 | -
isopentenyl-diphosphate delta-isomerase | isopentenyl diphosphate ⇌ prenyl diphosphate | cytosol | - | (ECIAI1_3008) or (ECIAI1_3008) | -
4-hydroxy-3-methylbut-2-enyl diphosphate reductase | (E)-4-hydroxy-3-methylbut-2-en-1-yl diphosphate + 2 a reduced ferredoxin [iron-sulfur] cluster + 2 H+ → prenyl diphosphate + 2 an oxidized ferredoxin [iron-sulfur] cluster + H2O | cytosol | - | ECIAI1_0030 | -
1-deoxy-D-xylulose 5-phosphate reductoisomerase | 2-C-methyl-D-erythritol 4-phosphate + NADP+ ⇌ 1-deoxy-D-xylulose 5-phosphate + NADPH + H+ | cytosol | - | ECIAI1_0171 | -
1-deoxyxylulose-5-phosphate synthase | H+ + pyruvate + D-glyceraldehyde 3-phosphate → 1-deoxy-D-xylulose 5-phosphate + CO2 | cytosol | - | ECIAI1_0420 | -

Genes: ECIAI1_1229, ECIAI1_2848, ECIAI1_0171, ECIAI1_0420, ECIAI1_3008, ECIAI1_0030, ECIAI1_2847, ECIAI1_2567

Subsystem: methylerythritol phosphate pathway II